299767.18 (emmamglass/ProbioticsAndWomensHealth): Synthesis and degradation of ketone bodies
Organism: Enterobacter ludwigii
4 reactions and 5 genes.
The model file names no subsystems; reactions are grouped by the subsystem or pathway that their identifiers have in BiGG, VMH, KEGG or MetaCyc, so a group may be only a fragment of its pathway.
The model names genes by KEGG entries, such as ssp:SSP2198. These are probably homologs, not this organism's own genes.

reaction | equation | compartment | EC | gene rule | PMID
rxn34633_c: 3-Hydroxybutanoate:Nad+ Oxidoreductase, Glyoxysome | (R)-3-Hydroxybutanoate + NAD ⇌ NADH + H+ + Acetoacetate | cytosol | 1.1.1.30 | ssp:SSP2198 or elg:BH714_05445 | -
rxn00290_c: Succinyl-Coa:Acetoacetate Coa-Transferase | Acetoacetate + Succinyl-CoA ⇌ Succinate + Acetoacetyl-CoA | cytosol | 2.8.3.5 | eec:EcWSU1_01826 or elg:BH714_05465 | -
rxn01454_c: Acetyl-Coa:Acetoacetyl-Coa C-Acetyltransferase (Thioester-Hydrolysing, Carboxymethyl-Forming) | H2O + Acetyl-CoA + Acetoacetyl-CoA → CoA + H+ + HMG-CoA | cytosol | 2.3.3.10, 4.1.3.5 | - | -
rxn27937_c: Hydroxymethylglutaryl Coenzyme A Lyase | HMG-CoA → Acetoacetate + Acetyl-CoA | cytosol | 4.1.3.4 | sagu:CDO87_23420 | -